Aminoacyl-tRNA biosynthesis in Homo sapiens
Subsystem of Generic genome-scale metabolic model of Homo sapiens (WalhoutLab/eFPA), a genome-scale metabolic model of Homo sapiens. It holds 21 reactions and 21 genes.

1. HMR_5130, EC 6.1.1.1
   ATP + tRNA(tyr) + tyrosine → AMP + L-tyrosyl-tRNA(tyr) + PPi  (cytosol)
   Genes: YARS1

2. HMR_5131, EC 6.1.1.7
   alanine + ATP + tRNA(ala) → AMP + L-alanyl-tRNA(ala) + PPi  (cytosol)
   Genes: AARS1

3. HMR_5132, EC 6.1.1.19
   arginine + ATP + tRNA(arg) → AMP + L-arginyl-tRNA(arg) + PPi  (cytosol)
   Genes: RARS1

4. HMR_5133, EC 6.1.1.22
   asparagine + ATP + tRNA(asn) → AMP + L-asparaginyl-tRNA(asn) + PPi  (cytosol)
   Genes: NARS1

5. HMR_5134, EC 6.1.1.12
   aspartate + ATP + tRNA(asp) → AMP + L-aspartyl-tRNA(asp) + PPi  (cytosol)
   Genes: DARS1

6. HMR_5135, EC 6.1.1.16
   ATP + cysteine + tRNA(cys) → AMP + L-cysteinyl-tRNA(cys) + PPi  (cytosol)
   Genes: CARS1

7. HMR_5136, EC 6.1.1.18
   ATP + glutamine + tRNA(gln) → AMP + L-glutaminyl-tRNA(gln) + PPi  (cytosol)
   Genes: QARS1

8. HMR_5137, EC 6.1.1.17
   ATP + glutamate + tRNA(glu) → AMP + L-glutamyl-tRNA(glu) + PPi  (cytosol)
   Genes: EPRS1

9. HMR_5138, EC 6.1.1.14
   ATP + glycine + tRNA(gly) → AMP + glycyl-tRNA(gly) + PPi  (cytosol)
   Genes: GARS1

10. HMR_5139, EC 6.1.1.21
   ATP + histidine + tRNA(his) → AMP + L-histidyl-tRNA(his) + PPi  (cytosol)
   Genes: HARS1

11. HMR_5140, EC 6.1.1.5
   ATP + isoleucine + tRNA(ile) → AMP + L-isoleucyl-tRNA(ile) + PPi  (cytosol)
   Genes: IARS1

12. HMR_5141, EC 6.1.1.4
   ATP + leucine + tRNA(leu) → AMP + L-leucyl-tRNA(leu) + PPi  (cytosol)
   Genes: LARS1

13. HMR_5142, EC 6.1.1.6
   ATP + lysine + tRNA(lys) → AMP + L-lysyl-tRNA(lys) + PPi  (cytosol)
   Genes: KARS1

14. HMR_5143, EC 6.1.1.10
   ATP + methionine + tRNA(met) → AMP + L-methionyl-tRNA(met) + PPi  (cytosol)
   Genes: MARS1

15. HMR_5144, EC 2.1.2.9
   10-formyl-THF + L-methionyl-tRNA(met) → N-formylmethionyl-tRNA + THF  (cytosol)
   Genes: MTFMT

16. HMR_5145, EC 6.1.1.20
   ATP + phenylalanine + tRNA(phe) → AMP + L-phenylalanyl-tRNA(phe) + PPi  (cytosol)
   Genes: FARSB and FARSA

17. HMR_5146, EC 6.1.1.15
   ATP + proline + tRNA(pro) → AMP + L-prolyl-tRNA(pro) + PPi  (cytosol)
   Genes: EPRS1

18. HMR_5147, EC 6.1.1.11
   ATP + serine + tRNA(ser) → AMP + L-seryl-tRNA(ser) + PPi  (cytosol)
   Genes: SARS1

19. HMR_5148, EC 6.1.1.3
   ATP + threonine + tRNA(thr) → AMP + L-threonyl-tRNA(thr) + PPi  (cytosol)
   Genes: TARS1

20. HMR_5149, EC 6.1.1.2
   ATP + tRNA(trp) + tryptophan → AMP + L-tryptophanyl-tRNA(trp) + PPi  (cytosol)
   Genes: WARS1

21. HMR_5150, EC 6.1.1.9
   ATP + tRNA(val) + valine → AMP + L-valyl-tRNA(val) + PPi  (cytosol)
   Genes: VARS1

Genes: YARS1, AARS1, RARS1, NARS1, DARS1, CARS1, QARS1, EPRS1, GARS1, HARS1, IARS1, LARS1, KARS1, MARS1, MTFMT, FARSB, FARSA, SARS1, TARS1, WARS1, VARS1